# Cardiolipin Biosynthesis CL(11:0/i-22:0/24:0/24:0) (SMP0263295)

Organism: Mus musculus
Category: Metabolite Pathway / Metabolic

## Summary
Cardiolipin (CL) is an important component of the inner mitochondrial membrane where it constitutes about 20% of the total lipid composition. It is essential for the optimal function of numerous enzymes that are involved in mitochondrial energy metabolism (Wikipedia). Cardiolipin biosynthesis occurs mainly in the mitochondria, but there also exists an alternative synthesis route for CDP-diacylglycerol that takes place in the endoplasmic reticulum. This second route may supplement this pathway. All membrane-localized enzymes are coloured dark green in the image. First, dihydroxyacetone phosphate (or glycerone phosphate) from glycolysis is used by the cytosolic enzyme glycerol-3-phosphate dehydrogenase [NAD(+)] to synthesize sn-glycerol 3-phosphate. Second, the mitochondrial outer membrane enzyme glycerol-3-phosphate acyltransferase esterifies an acyl-group to the sn-1 position of sn-glycerol 3-phosphate to form 1-acyl-sn-glycerol 3-phosphate (lysophosphatidic acid or LPA). Third, the enzyme 1-acyl-sn-glycerol-3-phosphate acyltransferase converts LPA into phosphatidic acid (PA or 1,2-diacyl-sn-glycerol 3-phosphate) by esterifying an acyl-group to the sn-2 position of the glycerol backbone. PA is then transferred to the inner mitochondrial membrane to continue cardiolipin synthesis. Fourth, magnesium-dependent phosphatidate cytidylyltransferase catalyzes the conversion of PA into CDP-diacylglycerol. Fifth, CDP-diacylglycerol--glycerol-3-phosphate 3-phosphatidyltransferase synthesizes phosphatidylglycerophosphate (PGP). Sixth, phosphatidylglycerophosphatase and protein-tyrosine phosphatase dephosphorylates PGP to form phosphatidylglycerol (PG). Last, cardiolipin synthase catalyzes the synthesis of cardiolipin by transferring a phosphatidyl group from a second CDP-diacylglycerol to PG. It requires a divalent metal cation cofactor.

## Reactions among these elements
1. Dihydroxyacetone phosphate + NADH => Glycerol 3-phosphate + NAD; catalyst: Glycerol-3-phosphate dehydrogenase [NAD(+)], cytoplasmic (Gpd1)

## Proteins
Glycerol-3-phosphate dehydrogenase [NAD(+)], cytoplasmic (Gpd1, P13707); Glycerol-3-phosphate dehydrogenase [NAD(+)], cytoplasmic (Gpd1, Q5DTS5); 1-Acyl-sn-glycerol-3-phosphate acyltransferase epsilon (Agpat5, Q9D1E8); 1-acyl-sn-glycerol-3-phosphate acyltransferase epsilon (Agpat5, Q8CGN6); Phosphatidate cytidylyltransferase 2 (Cds2, Q99L43); Phosphatidate cytidylyltransferase 2 (Cds2, Q6NSU1); CDP-diacylglycerol--glycerol-3-phosphate 3-phosphatidyltransferase, mitochondrial (Pgs1, Q8BHF7); CDP-diacylglycerol--glycerol-3-phosphate 3-phosphatidyltransferase, mitochondrial (Pgs1, Q8R4R7); Phosphatidylglycerophosphatase and protein-tyrosine phosphatase 1 (Ptpmt1, Q66GT5); Phosphatidylglycerophosphatase and protein-tyrosine phosphatase 1 (Ptpmt1, Q9D622); Glycerol-3-phosphate acyltransferase; Cardiolipin synthase

## Genes in the diagram
Gpam, Crls1

## Metabolites
CDP-DG(24:0/24:0); Coenzyme A; Cytidine monophosphate; Cytidine triphosphate; Dihydroxyacetone phosphate; Glycerol 3-phosphate; Hydrogen Ion; Isodocosanoyl-CoA; NAD; NADH; PG(16:0/16:0); Phosphate; Pyrophosphate; Undecanoyl-CoA; Water

## References
PMID 3027100, PMID 3755721, PMID 3015943, PMID 1721057, PMID 16682971, PMID 16141072